One subsystem of AGORA2 Klebsiella pneumoniae subsp pneumoniae WGLW5, a genome-scale metabolic model of Klebsiella pneumoniae subsp pneumoniae WGLW5, version 2.01: 8 reactions and 31 genes.
Reactions are grouped by the subsystem they have in other AGORA2 strains.

1. Aminobutyraldehyde Dehydrogenase, EC 1.2.1.-, 1.2.1.19, 1.2.1.3
   4-Aminobutanal + Water + Nicotinamide adenine dinucleotide → 4-Aminobutanoate + 2 proton + Nicotinamide adenine dinucleotide - reduced  (cytoplasm)
   Genes: HMPREF1308_RS23485 or WP_004183653.1 or WP_004185479.1 or WP_002901243.1 or WP_004178887.1 or WP_004176383.1 or WP_004152003.1 or WP_004151568.1 or HMPREF1308_RS11220 or WP_004174747.1 or HMPREF1308_RS17020 or HMPREF1308_RS17000 or HMPREF1308_RS07230 or HMPREF1308_RS17720 or WP_004184128.1 or WP_004185001.1 or WP_002920570.1 or HMPREF1308_RS19040

2. 4-Aminobutyraldehyde:nad[c]+ oxidoreductase, EC 1.2.1.3
   4-Aminobutanal + Water + Nicotinamide adenine dinucleotide phosphate ⇌ 4-Aminobutanoate + 2 proton + Nicotinamide adenine dinucleotide phosphate - reduced  (cytoplasm)
   Genes: WP_004176383.1 or WP_004178887.1 or WP_002901243.1 or WP_004185479.1 or WP_004183653.1 or HMPREF1308_RS23485 or WP_004174747.1 or WP_004151568.1 or HMPREF1308_RS11220 or WP_004152003.1

3. Aspartate 1-Decarboxylase, EC 4.1.1.11, 4.1.1.15
   L-aspartate + proton → beta-alanine + Carbon dioxide  (cytoplasm)
   Genes: WP_002888834.1 or HMPREF1308_RS25445 or WP_004149805.1

4. beta-Alanyl-N(pai)-methyl-L-histidine hydrolase
   Anserine + Water ⇌ 3-Methylhistidine + beta-alanine  (cytoplasm)
   Genes: WP_004152060.1

5. N-(D-1-carboxyethyl)-beta-alanine:NAD+ oxidoreductase(beta-alanine-forming)
   beta-Alanopine + Water + Nicotinamide adenine dinucleotide ⇌ beta-alanine + proton + Nicotinamide adenine dinucleotide - reduced + Pyruvate  (cytoplasm)
   Genes: WP_002894255.1 or HMPREF1308_RS01795 or HMPREF1308_RS00175 or WP_002888320.1 or HMPREF1308_RS25915

6. N-Acetyl-beta-alanine amidohydrolase
   Water + N-Acetyl-beta-alanine ⇌ Acetate + beta-alanine  (cytoplasm)
   Genes: WP_002894747.1 or HMPREF1308_RS22655

7. beta-Alanyl-CoA cmmonia-lyase
   beta-Alanyl-CoA ⇌ proton + Ammonium + acryloyl-CoA(4-)  (cytoplasm)
   Genes: WP_004146283.1 or HMPREF1308_RS00605

8. Beta-Aminopropion Aldehyde:NAD+ Oxidoreductase
   beta-Aminopropion aldehyde + Water + Nicotinamide adenine dinucleotide → beta-alanine + 2 proton + Nicotinamide adenine dinucleotide - reduced  (cytoplasm)
   Genes: HMPREF1308_RS23485 or WP_004183653.1 or WP_004185479.1 or WP_002901243.1 or WP_004178887.1 or WP_004176383.1 or WP_004152003.1 or HMPREF1308_RS11220 or WP_004151568.1 or WP_004174747.1 or HMPREF1308_RS19040

Subsystem: Beta-alanine metabolism